One subsystem of Generated by homology with MetaCyc database (JunGeng/Microbiota-D3), a genome-scale metabolic model of Phocaeicola vulgatus ATCC 8482: 4 reactions and 5 genes.

1. glucosamine 6-phosphate isomerase;glucosamine-6-phosphate deaminase, EC 3.5.99.6
   alpha-D-glucosamine 6-phosphate + H2O ⇌ ammonium + beta-D-fructofuranose 6-phosphate  (system)
   Genes: BVU_RS20660 or nagB
   Rhea 12175; KEGG R00765

2. phosphohexose isomerase;phosphoglucose isomerase;glucose-6-phosphate isomerase;Glucose-6-phosphate isomerase;glucose 6-phosphate isomerase, EC 5.3.1.9
   D-glucose-6-phosphate ⇌ beta-D-fructofuranose 6-phosphate  (system)
   Genes: BVU_RS20600
   Rhea 11819; KEGG R00771

3. glucokinase;alpha-D-glucopyranose 6-kinase;ATP:D-glucose 6-phosphotransferase;hexokinase, EC 2.7.1.1, 2.7.1.2
   ATP + D-Glucose → ADP + D-glucose-6-phosphate + H+  (system)
   Genes: BVU_RS20635
   Rhea 17825; KEGG R01786, R00299

4. UDP-N-acetylglucosamine C4-epimerase;UDP-N-acetylgalactosamine 4-epimerase;UDP-N-acetylglucosamine 4-epimerase;UDP-N-acetylglucosamine 4'-epimerase;UDP-N-acetyl-glucosamine 4-epimerase, EC 5.1.3.7
   UDP-N-acetyl-alpha-D-glucosamine ⇌ UDP-N-acetyl-alpha-D-galactosamine  (system)
   Genes: galE
   Rhea 20520; KEGG R00418

Genes: BVU_RS20660, nagB, BVU_RS20635, galE, BVU_RS20600

Subsystem: UDP-N-acetyl-D-galactosamine biosynthesis II